# Carotenoid biosynthesis - Listeria monocytogenes 08-5578 (serotype 1/2a)
KEGG pathway lmn00906
Organism: Listeria monocytogenes 08-5578 (serotype 1/2a) (Prokaryotes > Bacteria > Bacilli > Listeria)
The steps and any description are KEGG's general ones. This genome's genes are matched to them by orthology.
Class: Metabolism > Metabolism of terpenoids and polyketides

Reactions:
- 15-cis-Phytoene => all-trans-Phytofluene. 15-cis-Phytoene + Acceptor <=> all-trans-Phytofluene + Reduced acceptor (R09692, EC 1.3.99.28, 1.3.99.29, 1.3.99.31). Catalysed by phytoene desaturase: LM5578_1082.
- all-trans-Phytofluene => all-trans-zeta-Carotene. all-trans-Phytofluene + Acceptor <=> all-trans-zeta-Carotene + Reduced acceptor (R04787, EC 1.3.99.28, 1.3.99.29, 1.3.99.31). Catalysed by phytoene desaturase: LM5578_1082.
- all-trans-zeta-Carotene => all-trans-Neurosporene. all-trans-zeta-Carotene + Reduced acceptor + Oxygen <=> all-trans-Neurosporene + 2 H2O + Acceptor (R04798, EC 1.3.99.26, 1.3.99.28, 1.3.99.31). Catalysed by phytoene desaturase: LM5578_1082.
- all-trans-Neurosporene => Lycopene. all-trans-Neurosporene + Reduced acceptor + Oxygen <=> Lycopene + Acceptor + 2 H2O (R04800, EC 1.3.99.26, 1.3.99.31). Catalysed by phytoene desaturase: LM5578_1082.

Compounds on the reference map, across all species:
Geranylgeranyl diphosphate; trans,trans-Farnesyl diphosphate; beta-Carotene; Prephytoene diphosphate; Presqualene diphosphate; all-trans-Phytoene; all-trans-Phytofluene; 15-cis-Phytoene; all-trans-zeta-Carotene; all-trans-Neurosporene; Lycopene; alpha-Carotene; beta-Zeacarotene; gamma-Carotene; Abscisate; Zeaxanthin; Antheraxanthin; Astaxanthin; Canthaxanthin; Capsanthin; Capsorubin; delta-Carotene; Zeinoxanthin; beta-Cryptoxanthin; Echinenone; Lutein; Neoxanthin; Neurosporaxanthin; Torulene; Violaxanthin; Strigol; Phaseic acid; 9'-cis-Neoxanthin; 9-cis-Violaxanthin; Xanthoxin; Xanthoxic acid; Abscisic aldehyde; Abscisic alcohol; 8'-Hydroxyabscisate; 9,9'-dicis-zeta-Carotene; 7,9,7',9'-tetracis-Lycopene; 1'-Hydroxy-gamma-carotene; 1'-Hydroxytorulene; 1'-Hydroxy-gamma-carotene glucoside; 1'-Hydroxy-gamma-carotene glucoside ester; 3,4-Dehydrolycopene; 3,4-Dehydrorhodopin; Anhydrorhodovibrin; Rhodovibrin; Hydroxyspirilloxanthin; Spirilloxanthin; 2-Ketospirilloxanthin; 2,2'-Diketospirilloxanthin; 3,4-Dihydroanhydrorhodovibrin; 3',4'-Dihydrorhodovibrin; 3,4,3',4'-Tetrahydrospirilloxanthin; Chloroxanthin; 3,4-Dihydrospheroidene; Demethylspheroidene; Spheroidene; Hydroxyspheroidene; Spheroidenone; Hydroxyspheroidenone; Chlorobactene; Hydroxychlorobactene; Hydroxychlorobactene glucoside; Hydroxychlorobactene glucoside ester; (2'S)-Deoxymyxol 2'-(2,4-di-O-methyl-alpha-L-fucoside); (3R,2'S)-Myxol 2'-(2,4-di-O-methyl-alpha-L-fucoside); (2'S)-Deoxymyxol 2'-alpha-L-fucoside; (3R,2'S)-Myxol 2'-alpha-L-fucoside; (3S,2'S)-4-Ketomyxol 2'-alpha-L-fucoside; Isorenieratene; 3'-Hydroxyechinenone; 3-Hydroxyechinenone; Phoenicoxanthin; Adonixanthin; Zeaxanthin diglucoside; Abscisic acid glucose ester; Dihydrophaseic acid; alpha-Cryptoxanthin; Thermocryptoxanthin; Thermozeaxanthin; Thermobiszeaxanthin; 4,4'-Diapophytoene; 4,4'-Diaponeurosporene; 4,4'-Diaponeurosporenic acid; Glucosyl-4,4'-diaponeurosporenoate; Staphyloxanthin; Rhodopinal; Rhodopinal glucoside; (2S,2'S)-Oscillol; (2S,2'S)-Oscillol 2,2'-di(alpha-L-fucoside); epsilon-Carotene; R.g.-Keto I; R.g.-Keto III; Thiothece-474; Okenone; Caloxanthin; Nostoxanthin; 7,8-Dihydro-beta-carotene; beta-Isorenieratene; Astaxanthin diester; Strigolactone ABC-rings; 5-Deoxystrigol; 7,9,9'-tricis-Neurosporene; 9,15,9'-tricis-zeta-Carotene; 15,9'-dicis-Phytofluene; 1-Hydroxy-1,2-dihydrolycopene; 4,4'-Diapolycopene; 4,4'-Diapolycopenedial; 4'-Apo-beta,psi-caroten-4'-al; 9-cis-beta-Carotene; 9-cis-10'-Apo-beta-carotenal; Carlactone; 4,4'-Diapolycopene-4,4'-dioate; Dihydroisopentenyldehydrorhodopin; Isopentenyldehydrorhodopin; Dihydrobisanhydrobacterioruberin; 1'-Hydroxy-1',2'-dihydro-beta,psi-caroten-4'-one; Bisanhydrobacterioruberin; Monoanhydrobacterioruberin; Bacterioruberin

Related pathways:
- Terpenoid backbone biosynthesis
